Cardiolipin Biosynthesis CL(i-12:0/a-13:0/i-13:0/i-20:0)[rac] (SMP0357016)

Organism: Homo sapiens
Category: Metabolite Pathway / Metabolic

Reactions among these elements:
1. Dihydroxyacetone phosphate + NADH => Glycerol 3-phosphate + NAD; catalyst: Glycerol-3-phosphate dehydrogenase [NAD(+)], cytoplasmic (GPD1)
2. Isododecanoyl-CoA + Glycerol 3-phosphate => Coenzyme A + LysoPA(i-12:0/0:0); catalyst: Glycerol-3-phosphate acyltransferase (GPAM)
3. LysoPA(i-12:0/0:0) + Anteisotridecanoyl-CoA => PA(i-12:0/a-13:0) + Coenzyme A; catalyst: 1-Acyl-sn-glycerol-3-phosphate acyltransferase epsilon (AGPAT5)
4. Cytidine triphosphate + PA(i-12:0/a-13:0) => Pyrophosphate + CDP-DG(i-12:0/a-13:0); catalyst: Phosphatidate cytidylyltransferase 2 (CDS2)
5. CDP-DG(i-12:0/a-13:0) + Glycerol 3-phosphate => PGP(i-12:0/a-13:0) + Cytidine monophosphate; catalyst: CDP-diacylglycerol--glycerol-3-phosphate 3-phosphatidyltransferase, mitochondrial (PGS1)

Proteins:
Glycerol-3-phosphate dehydrogenase [NAD(+)], cytoplasmic (GPD1, P21695); 1-Acyl-sn-glycerol-3-phosphate acyltransferase epsilon (AGPAT5, Q9NUQ2); Phosphatidate cytidylyltransferase 2 (CDS2, O95674); CDP-diacylglycerol--glycerol-3-phosphate 3-phosphatidyltransferase, mitochondrial (PGS1, Q32NB8); Phosphatidylglycerophosphatase and protein-tyrosine phosphatase 1 (PTPMT1, Q8WUK0); Cardiolipin synthase (CRLS1, Q9UJA2); Glycerol-3-phosphate acyltransferase

Genes in the diagram:
GPAM

Metabolites:
Anteisotridecanoyl-CoA; CDP-DG(i-12:0/a-13:0); CDP-DG(i-13:0/i-20:0); Coenzyme A; Cytidine monophosphate; Cytidine triphosphate; Dihydroxyacetone phosphate; Glycerol 3-phosphate; Hydrogen Ion; Isododecanoyl-CoA; LysoPA(i-12:0/0:0); NAD; NADH; PA(i-12:0/a-13:0); PG(16:0/16:0); PGP(i-12:0/a-13:0); Phosphate; Pyrophosphate; Water

Summary:
Cardiolipin (CL) is an important component of the inner mitochondrial membrane where it constitutes about 20% of the total lipid composition. It is essential for the optimal function of numerous enzymes that are involved in mitochondrial energy metabolism (Wikipedia). Cardiolipin biosynthesis occurs mainly in the mitochondria, but there also exists an alternative synthesis route for CDP-diacylglycerol that takes place in the endoplasmic reticulum. This second route may supplement this pathway. All membrane-localized enzymes are coloured dark green in the image. First, dihydroxyacetone phosphate (or glycerone phosphate) from glycolysis is used by the cytosolic enzyme glycerol-3-phosphate dehydrogenase [NAD(+)] to synthesize sn-glycerol 3-phosphate. Second, the mitochondrial outer membrane enzyme glycerol-3-phosphate acyltransferase esterifies an acyl-group to the sn-1 position of sn-glycerol 3-phosphate to form 1-acyl-sn-glycerol 3-phosphate (lysophosphatidic acid or LPA). Third, the enzyme 1-acyl-sn-glycerol-3-phosphate acyltransferase converts LPA into phosphatidic acid (PA or 1,2-diacyl-sn-glycerol 3-phosphate) by esterifying an acyl-group to the sn-2 position of the glycerol backbone. PA is then transferred to the inner mitochondrial membrane to continue cardiolipin synthesis. Fourth, magnesium-dependent phosphatidate cytidylyltransferase catalyzes the conversion of PA into CDP-diacylglycerol. Fifth, CDP-diacylglycerol--glycerol-3-phosphate 3-phosphatidyltransferase synthesizes phosphatidylglycerophosphate (PGP). Sixth, phosphatidylglycerophosphatase and protein-tyrosine phosphatase dephosphorylates PGP to form phosphatidylglycerol (PG). Last, cardiolipin synthase catalyzes the synthesis of cardiolipin by transferring a phosphatidyl group from a second CDP-diacylglycerol to PG. It requires a divalent metal cation cofactor.

References:
PMID 16678169, PMID 21173190, PMID 22409430, PMID 16460752, PMID 24549054, PMID 7772607, PMID 14702039, PMID 17974005